n-Phenylalkanoic acid degradation in Listeria monocytogenes
Subsystem of Listeria_monocytogenes_FSL_J1-194_SEED_model (yw595/SEED), a genome-scale metabolic model of Listeria monocytogenes. It holds 7 reactions and 2 genes.

- Acetyl-CoA + Myristoyl-CoA <-> CoA + 3-Oxopalmitoyl-CoA in the cytosol. myristoyl-CoA:acetylCoA C-myristoyltransferase (EC 2.3.1.16), encoded by (peg.1301) or (peg.1302).
- Acetyl-CoA + Hexanoyl-CoA <-> CoA + 3-Oxooctanoyl-CoA in the cytosol. Hexanoyl-CoA:acetyl-CoA C-acyltransferase (EC 2.3.1.16), encoded by (peg.1301) or (peg.1302).
- Acetyl-CoA + Butyryl-CoA <-> CoA + 3-Oxohexanoyl-CoA in the cytosol. Acetyl-CoA:acetyl-CoA C-acetyltransferase (EC 2.3.1.9), encoded by (peg.1301) or (peg.1302).
- Acetyl-CoA + Decanoyl-CoA <-> CoA + 3-Oxododecanoyl-CoA in the cytosol. Decanoyl-CoA:acetyl-CoA C-acyltransferase (EC 2.3.1.16), encoded by (peg.1301) or (peg.1302).
- Acetyl-CoA + Lauroyl-CoA <-> CoA + 3-Oxotetradecanoyl-CoA in the cytosol. Lauroyl-CoA:acetyl-CoA C-acyltransferase (EC 2.3.1.16), encoded by (peg.1301) or (peg.1302).
- 2 Acetyl-CoA <-> CoA + Acetoacetyl-CoA in the cytosol. Acetyl-CoA:acetyl-CoA C-acetyltransferase (EC 2.3.1.9), encoded by (peg.1301) or (peg.1302).
- Acetyl-CoA + Octanoyl-CoA <-> CoA + 3-Oxodecanoyl-CoA in the cytosol. Octanoyl-CoA:acetyl-CoA C-acyltransferase (EC 2.3.1.16), encoded by (peg.1301) or (peg.1302).